Water-water cycle in an organism or community that the file does not name (part 173 of 206)
Subsystem of Model Exported from COBRA Toolbox (emilpaulitz/PCM), a genome-scale metabolic model of an organism or community that the file does not name. It holds 4779 reactions and 70 genes.

3991. photosystem II, EC 1.10.3.9
   2 H2O, water [chloroplast] + 4 H+, proton [chloroplast] + 4 Photon [chloroplast] + 2 Plastoquinone-9 [chloroplast] + 0.00847227 prot_G00024 [chloroplast] + 0.00585607 prot_G00137 [chloroplast] + 0.00852701 prot_G00232 [chloroplast] + 0.0043989 prot_G00284 [chloroplast] + 0.00411388 prot_G00503 [chloroplast] + 0.00354605 prot_G00579 [chloroplast] + 0.0105973 prot_G00800 [chloroplast] + 0.00334461 prot_G00816 [chloroplast] + 0.00747528 prot_G01199 [chloroplast] + 0.0118793 prot_G01575 [chloroplast] + 0.0170967 prot_G01601 [chloroplast] + 0.0033811 prot_G01636 [chloroplast] + 0.0266649 prot_G01696 [chloroplast] + 0.0144323 prot_P56761 [chloroplast] + 0.00342562 prot_P56779 [chloroplast] + 0.00150243 prot_P56781 [chloroplast] + 0.0025454 prot_P56782 [chloroplast] + 0.00239724 prot_P56790 [chloroplast] + 0.00163125 prot_P60129 [chloroplast] + 0.00139477 prot_P61839 [chloroplast] + 0.00161446 prot_P62095 [chloroplast] + 0.00152104 prot_P62100 [chloroplast] + 0.00138054 prot_P62109 [chloroplast] + 0.00172321 prot_P62113 [chloroplast] => O2, oxygen [chloroplast] + 4 H+, proton [thylakoidLumen] + 2 Plastoquinol-9 [chloroplast]
   Genes: ATTanz_1_CG10110 and ATTanz_1_CG10590 and ATTanz_1_CG11030 and ATTanz_1_CG11040 and ATTanz_1_1G15490 and ATTanz_1_1G42390 and ATTanz_1_1G59910 and ATTanz_1_1G70640 and ATTanz_1_2G14190 and ATTanz_1_2G29960 and ATTanz_1_3G30260 and ATTanz_1_3G46540 and ATTanz_1_4G14150 and AtCg00070 and AtCg00080 and AtCg00220 and AtCg00270 and AtCg00300 and AtCg00550 and AtCg00560 and AtCg00570 and AtCg00580 and AtCg00690 and AtCg00700

3992. photosystem II, EC 1.10.3.9
   2 H2O, water [chloroplast] + 4 H+, proton [chloroplast] + 4 Photon [chloroplast] + 2 Plastoquinone-9 [chloroplast] + 0.00847227 prot_G00024 [chloroplast] + 0.00585607 prot_G00137 [chloroplast] + 0.00852701 prot_G00232 [chloroplast] + 0.0043989 prot_G00284 [chloroplast] + 0.00411388 prot_G00503 [chloroplast] + 0.00354605 prot_G00579 [chloroplast] + 0.0105973 prot_G00800 [chloroplast] + 0.00334461 prot_G00816 [chloroplast] + 0.00747528 prot_G01199 [chloroplast] + 0.0033811 prot_G01636 [chloroplast] + 0.0266649 prot_G01698 [chloroplast] + 0.0170967 prot_G01717 [chloroplast] + 0.0118793 prot_G01726 [chloroplast] + 0.0144323 prot_P56761 [chloroplast] + 0.00342562 prot_P56779 [chloroplast] + 0.00150243 prot_P56781 [chloroplast] + 0.0025454 prot_P56782 [chloroplast] + 0.00239724 prot_P56790 [chloroplast] + 0.00163125 prot_P60129 [chloroplast] + 0.00139477 prot_P61839 [chloroplast] + 0.00161446 prot_P62095 [chloroplast] + 0.00152104 prot_P62100 [chloroplast] + 0.00138054 prot_P62109 [chloroplast] + 0.00172321 prot_P62113 [chloroplast] => O2, oxygen [chloroplast] + 4 H+, proton [thylakoidLumen] + 2 Plastoquinol-9 [chloroplast]
   Genes: ATTanz_1_CG10040 and ATTanz_1_CG10540 and ATTanz_1_CG11040 and ATTanz_1_CG11150 and ATTanz_1_1G15490 and ATTanz_1_1G42390 and ATTanz_1_1G59910 and ATTanz_1_1G70640 and ATTanz_1_2G14190 and ATTanz_1_2G29960 and ATTanz_1_3G30260 and ATTanz_1_3G46540 and ATTanz_1_4G14150 and AtCg00070 and AtCg00080 and AtCg00220 and AtCg00270 and AtCg00300 and AtCg00550 and AtCg00560 and AtCg00570 and AtCg00580 and AtCg00690 and AtCg00700

3993. photosystem II, EC 1.10.3.9
   2 H2O, water [chloroplast] + 4 H+, proton [chloroplast] + 4 Photon [chloroplast] + 2 Plastoquinone-9 [chloroplast] + 0.00847227 prot_G00024 [chloroplast] + 0.00585607 prot_G00137 [chloroplast] + 0.00852701 prot_G00232 [chloroplast] + 0.0043989 prot_G00284 [chloroplast] + 0.00411388 prot_G00503 [chloroplast] + 0.00354605 prot_G00579 [chloroplast] + 0.0105973 prot_G00800 [chloroplast] + 0.00334461 prot_G00816 [chloroplast] + 0.00747528 prot_G01199 [chloroplast] + 0.0170967 prot_G01601 [chloroplast] + 0.0266649 prot_G01698 [chloroplast] + 0.0118793 prot_G01726 [chloroplast] + 0.0033811 prot_G01740 [chloroplast] + 0.0144323 prot_P56761 [chloroplast] + 0.00342562 prot_P56779 [chloroplast] + 0.00150243 prot_P56781 [chloroplast] + 0.0025454 prot_P56782 [chloroplast] + 0.00239724 prot_P56790 [chloroplast] + 0.00163125 prot_P60129 [chloroplast] + 0.00139477 prot_P61839 [chloroplast] + 0.00161446 prot_P62095 [chloroplast] + 0.00152104 prot_P62100 [chloroplast] + 0.00138054 prot_P62109 [chloroplast] + 0.00172321 prot_P62113 [chloroplast] => O2, oxygen [chloroplast] + 4 H+, proton [thylakoidLumen] + 2 Plastoquinol-9 [chloroplast]
   Genes: ATTanz_1_CG10040 and ATTanz_1_CG10540 and ATTanz_1_CG11030 and ATTanz_1_CG11160 and ATTanz_1_1G15490 and ATTanz_1_1G42390 and ATTanz_1_1G59910 and ATTanz_1_1G70640 and ATTanz_1_2G14190 and ATTanz_1_2G29960 and ATTanz_1_3G30260 and ATTanz_1_3G46540 and ATTanz_1_4G14150 and AtCg00070 and AtCg00080 and AtCg00220 and AtCg00270 and AtCg00300 and AtCg00550 and AtCg00560 and AtCg00570 and AtCg00580 and AtCg00690 and AtCg00700

3994. photosystem II, EC 1.10.3.9
   2 H2O, water [chloroplast] + 4 H+, proton [chloroplast] + 4 Photon [chloroplast] + 2 Plastoquinone-9 [chloroplast] + 0.00847227 prot_G00024 [chloroplast] + 0.00585607 prot_G00137 [chloroplast] + 0.00852701 prot_G00232 [chloroplast] + 0.0043989 prot_G00284 [chloroplast] + 0.00411388 prot_G00503 [chloroplast] + 0.00354605 prot_G00579 [chloroplast] + 0.0105973 prot_G00800 [chloroplast] + 0.00334461 prot_G00816 [chloroplast] + 0.00747528 prot_G01199 [chloroplast] + 0.0033811 prot_G01568 [chloroplast] + 0.0170967 prot_G01673 [chloroplast] + 0.0266649 prot_G01698 [chloroplast] + 0.0118793 prot_G01726 [chloroplast] + 0.0144323 prot_P56761 [chloroplast] + 0.00342562 prot_P56779 [chloroplast] + 0.00150243 prot_P56781 [chloroplast] + 0.0025454 prot_P56782 [chloroplast] + 0.00239724 prot_P56790 [chloroplast] + 0.00163125 prot_P60129 [chloroplast] + 0.00139477 prot_P61839 [chloroplast] + 0.00161446 prot_P62095 [chloroplast] + 0.00152104 prot_P62100 [chloroplast] + 0.00138054 prot_P62109 [chloroplast] + 0.00172321 prot_P62113 [chloroplast] => O2, oxygen [chloroplast] + 4 H+, proton [thylakoidLumen] + 2 Plastoquinol-9 [chloroplast]
   Genes: ATTanz_1_CG10040 and ATTanz_1_CG10540 and ATTanz_1_CG10940 and ATTanz_1_CG11250 and ATTanz_1_1G15490 and ATTanz_1_1G42390 and ATTanz_1_1G59910 and ATTanz_1_1G70640 and ATTanz_1_2G14190 and ATTanz_1_2G29960 and ATTanz_1_3G30260 and ATTanz_1_3G46540 and ATTanz_1_4G14150 and AtCg00070 and AtCg00080 and AtCg00220 and AtCg00270 and AtCg00300 and AtCg00550 and AtCg00560 and AtCg00570 and AtCg00580 and AtCg00690 and AtCg00700

3995. photosystem II, EC 1.10.3.9
   2 H2O, water [chloroplast] + 4 H+, proton [chloroplast] + 4 Photon [chloroplast] + 2 Plastoquinone-9 [chloroplast] + 0.00847227 prot_G00024 [chloroplast] + 0.00585607 prot_G00137 [chloroplast] + 0.00852701 prot_G00232 [chloroplast] + 0.0043989 prot_G00284 [chloroplast] + 0.00411388 prot_G00503 [chloroplast] + 0.00354605 prot_G00579 [chloroplast] + 0.0105973 prot_G00800 [chloroplast] + 0.00334461 prot_G00816 [chloroplast] + 0.00747528 prot_G01199 [chloroplast] + 0.0170967 prot_G01639 [chloroplast] + 0.0033811 prot_G01664 [chloroplast] + 0.0266649 prot_G01698 [chloroplast] + 0.0118793 prot_G01726 [chloroplast] + 0.0144323 prot_P56761 [chloroplast] + 0.00342562 prot_P56779 [chloroplast] + 0.00150243 prot_P56781 [chloroplast] + 0.0025454 prot_P56782 [chloroplast] + 0.00239724 prot_P56790 [chloroplast] + 0.00163125 prot_P60129 [chloroplast] + 0.00139477 prot_P61839 [chloroplast] + 0.00161446 prot_P62095 [chloroplast] + 0.00152104 prot_P62100 [chloroplast] + 0.00138054 prot_P62109 [chloroplast] + 0.00172321 prot_P62113 [chloroplast] => O2, oxygen [chloroplast] + 4 H+, proton [thylakoidLumen] + 2 Plastoquinol-9 [chloroplast]
   Genes: ATTanz_1_CG10040 and ATTanz_1_CG10540 and ATTanz_1_CG10930 and ATTanz_1_CG11260 and ATTanz_1_1G15490 and ATTanz_1_1G42390 and ATTanz_1_1G59910 and ATTanz_1_1G70640 and ATTanz_1_2G14190 and ATTanz_1_2G29960 and ATTanz_1_3G30260 and ATTanz_1_3G46540 and ATTanz_1_4G14150 and AtCg00070 and AtCg00080 and AtCg00220 and AtCg00270 and AtCg00300 and AtCg00550 and AtCg00560 and AtCg00570 and AtCg00580 and AtCg00690 and AtCg00700

3996. photosystem II, EC 1.10.3.9
   2 H2O, water [chloroplast] + 4 H+, proton [chloroplast] + 4 Photon [chloroplast] + 2 Plastoquinone-9 [chloroplast] + 0.00847227 prot_G00024 [chloroplast] + 0.00585607 prot_G00137 [chloroplast] + 0.00852701 prot_G00232 [chloroplast] + 0.0043989 prot_G00284 [chloroplast] + 0.00411388 prot_G00503 [chloroplast] + 0.00354605 prot_G00579 [chloroplast] + 0.0105973 prot_G00800 [chloroplast] + 0.00334461 prot_G00816 [chloroplast] + 0.00747528 prot_G01199 [chloroplast] + 0.0162694 prot_G01576 [chloroplast] + 0.0266649 prot_G01698 [chloroplast] + 0.0033811 prot_G01722 [chloroplast] + 0.0118793 prot_G01726 [chloroplast] + 0.0144323 prot_P56761 [chloroplast] + 0.00342562 prot_P56779 [chloroplast] + 0.00150243 prot_P56781 [chloroplast] + 0.0025454 prot_P56782 [chloroplast] + 0.00239724 prot_P56790 [chloroplast] + 0.00163125 prot_P60129 [chloroplast] + 0.00139477 prot_P61839 [chloroplast] + 0.00161446 prot_P62095 [chloroplast] + 0.00152104 prot_P62100 [chloroplast] + 0.00138054 prot_P62109 [chloroplast] + 0.00172321 prot_P62113 [chloroplast] => O2, oxygen [chloroplast] + 4 H+, proton [thylakoidLumen] + 2 Plastoquinol-9 [chloroplast]
   Genes: ATTanz_1_CG10040 and ATTanz_1_CG10540 and ATTanz_1_CG10730 and ATTanz_1_CG11460 and ATTanz_1_1G15490 and ATTanz_1_1G42390 and ATTanz_1_1G59910 and ATTanz_1_1G70640 and ATTanz_1_2G14190 and ATTanz_1_2G29960 and ATTanz_1_3G30260 and ATTanz_1_3G46540 and ATTanz_1_4G14150 and AtCg00070 and AtCg00080 and AtCg00220 and AtCg00270 and AtCg00300 and AtCg00550 and AtCg00560 and AtCg00570 and AtCg00580 and AtCg00690 and AtCg00700

3997. photosystem II, EC 1.10.3.9
   2 H2O, water [chloroplast] + 4 H+, proton [chloroplast] + 4 Photon [chloroplast] + 2 Plastoquinone-9 [chloroplast] + 0.00847227 prot_G00024 [chloroplast] + 0.00585607 prot_G00137 [chloroplast] + 0.00852701 prot_G00232 [chloroplast] + 0.0043989 prot_G00284 [chloroplast] + 0.00411388 prot_G00503 [chloroplast] + 0.00354605 prot_G00579 [chloroplast] + 0.0105973 prot_G00800 [chloroplast] + 0.00334461 prot_G00816 [chloroplast] + 0.00747528 prot_G01199 [chloroplast] + 0.0162694 prot_G01576 [chloroplast] + 0.0033811 prot_G01684 [chloroplast] + 0.0118793 prot_G01726 [chloroplast] + 0.014829 prot_G01779 [chloroplast] + 0.0144323 prot_P56761 [chloroplast] + 0.00342562 prot_P56779 [chloroplast] + 0.00150243 prot_P56781 [chloroplast] + 0.0025454 prot_P56782 [chloroplast] + 0.00239724 prot_P56790 [chloroplast] + 0.00163125 prot_P60129 [chloroplast] + 0.00139477 prot_P61839 [chloroplast] + 0.00161446 prot_P62095 [chloroplast] + 0.00152104 prot_P62100 [chloroplast] + 0.00138054 prot_P62109 [chloroplast] + 0.00172321 prot_P62113 [chloroplast] => O2, oxygen [chloroplast] + 4 H+, proton [thylakoidLumen] + 2 Plastoquinol-9 [chloroplast]
   Genes: ATTanz_1_CG10040 and ATTanz_1_CG10430 and ATTanz_1_CG10730 and ATTanz_1_CG11570 and ATTanz_1_1G15490 and ATTanz_1_1G42390 and ATTanz_1_1G59910 and ATTanz_1_1G70640 and ATTanz_1_2G14190 and ATTanz_1_2G29960 and ATTanz_1_3G30260 and ATTanz_1_3G46540 and ATTanz_1_4G14150 and AtCg00070 and AtCg00080 and AtCg00220 and AtCg00270 and AtCg00300 and AtCg00550 and AtCg00560 and AtCg00570 and AtCg00580 and AtCg00690 and AtCg00700

3998. photosystem II, EC 1.10.3.9
   2 H2O, water [chloroplast] + 4 H+, proton [chloroplast] + 4 Photon [chloroplast] + 2 Plastoquinone-9 [chloroplast] + 0.00847227 prot_G00024 [chloroplast] + 0.00585607 prot_G00137 [chloroplast] + 0.00852701 prot_G00232 [chloroplast] + 0.0043989 prot_G00284 [chloroplast] + 0.00411388 prot_G00503 [chloroplast] + 0.00354605 prot_G00579 [chloroplast] + 0.0105973 prot_G00800 [chloroplast] + 0.00334461 prot_G00816 [chloroplast] + 0.00747528 prot_G01199 [chloroplast] + 0.0033811 prot_G01568 [chloroplast] + 0.0106965 prot_G01588 [chloroplast] + 0.0170967 prot_G01601 [chloroplast] + 0.014829 prot_G01779 [chloroplast] + 0.0144323 prot_P56761 [chloroplast] + 0.00342562 prot_P56779 [chloroplast] + 0.00150243 prot_P56781 [chloroplast] + 0.0025454 prot_P56782 [chloroplast] + 0.00239724 prot_P56790 [chloroplast] + 0.00163125 prot_P60129 [chloroplast] + 0.00139477 prot_P61839 [chloroplast] + 0.00161446 prot_P62095 [chloroplast] + 0.00152104 prot_P62100 [chloroplast] + 0.00138054 prot_P62109 [chloroplast] + 0.00172321 prot_P62113 [chloroplast] => O2, oxygen [chloroplast] + 4 H+, proton [thylakoidLumen] + 2 Plastoquinol-9 [chloroplast]
   Genes: ATTanz_1_CG10360 and ATTanz_1_CG10430 and ATTanz_1_CG10940 and ATTanz_1_CG11030 and ATTanz_1_1G15490 and ATTanz_1_1G42390 and ATTanz_1_1G59910 and ATTanz_1_1G70640 and ATTanz_1_2G14190 and ATTanz_1_2G29960 and ATTanz_1_3G30260 and ATTanz_1_3G46540 and ATTanz_1_4G14150 and AtCg00070 and AtCg00080 and AtCg00220 and AtCg00270 and AtCg00300 and AtCg00550 and AtCg00560 and AtCg00570 and AtCg00580 and AtCg00690 and AtCg00700

3999. photosystem II, EC 1.10.3.9
   2 H2O, water [chloroplast] + 4 H+, proton [chloroplast] + 4 Photon [chloroplast] + 2 Plastoquinone-9 [chloroplast] + 0.00847227 prot_G00024 [chloroplast] + 0.00585607 prot_G00137 [chloroplast] + 0.00852701 prot_G00232 [chloroplast] + 0.0043989 prot_G00284 [chloroplast] + 0.00411388 prot_G00503 [chloroplast] + 0.00354605 prot_G00579 [chloroplast] + 0.0105973 prot_G00800 [chloroplast] + 0.00334461 prot_G00816 [chloroplast] + 0.00747528 prot_G01199 [chloroplast] + 0.0106965 prot_G01588 [chloroplast] + 0.0033811 prot_G01636 [chloroplast] + 0.0170967 prot_G01639 [chloroplast] + 0.014829 prot_G01779 [chloroplast] + 0.0144323 prot_P56761 [chloroplast] + 0.00342562 prot_P56779 [chloroplast] + 0.00150243 prot_P56781 [chloroplast] + 0.0025454 prot_P56782 [chloroplast] + 0.00239724 prot_P56790 [chloroplast] + 0.00163125 prot_P60129 [chloroplast] + 0.00139477 prot_P61839 [chloroplast] + 0.00161446 prot_P62095 [chloroplast] + 0.00152104 prot_P62100 [chloroplast] + 0.00138054 prot_P62109 [chloroplast] + 0.00172321 prot_P62113 [chloroplast] => O2, oxygen [chloroplast] + 4 H+, proton [thylakoidLumen] + 2 Plastoquinol-9 [chloroplast]
   Genes: ATTanz_1_CG10360 and ATTanz_1_CG10430 and ATTanz_1_CG10930 and ATTanz_1_CG11040 and ATTanz_1_1G15490 and ATTanz_1_1G42390 and ATTanz_1_1G59910 and ATTanz_1_1G70640 and ATTanz_1_2G14190 and ATTanz_1_2G29960 and ATTanz_1_3G30260 and ATTanz_1_3G46540 and ATTanz_1_4G14150 and AtCg00070 and AtCg00080 and AtCg00220 and AtCg00270 and AtCg00300 and AtCg00550 and AtCg00560 and AtCg00570 and AtCg00580 and AtCg00690 and AtCg00700

4000. photosystem II, EC 1.10.3.9
   2 H2O, water [chloroplast] + 4 H+, proton [chloroplast] + 4 Photon [chloroplast] + 2 Plastoquinone-9 [chloroplast] + 0.00847227 prot_G00024 [chloroplast] + 0.00585607 prot_G00137 [chloroplast] + 0.00852701 prot_G00232 [chloroplast] + 0.0043989 prot_G00284 [chloroplast] + 0.00411388 prot_G00503 [chloroplast] + 0.00354605 prot_G00579 [chloroplast] + 0.0105973 prot_G00800 [chloroplast] + 0.00334461 prot_G00816 [chloroplast] + 0.00747528 prot_G01199 [chloroplast] + 0.0033811 prot_G01568 [chloroplast] + 0.0118793 prot_G01589 [chloroplast] + 0.0170967 prot_G01639 [chloroplast] + 0.0266649 prot_G01696 [chloroplast] + 0.0144323 prot_P56761 [chloroplast] + 0.00342562 prot_P56779 [chloroplast] + 0.00150243 prot_P56781 [chloroplast] + 0.0025454 prot_P56782 [chloroplast] + 0.00239724 prot_P56790 [chloroplast] + 0.00163125 prot_P60129 [chloroplast] + 0.00139477 prot_P61839 [chloroplast] + 0.00161446 prot_P62095 [chloroplast] + 0.00152104 prot_P62100 [chloroplast] + 0.00138054 prot_P62109 [chloroplast] + 0.00172321 prot_P62113 [chloroplast] => O2, oxygen [chloroplast] + 4 H+, proton [thylakoidLumen] + 2 Plastoquinol-9 [chloroplast]
   Genes: ATTanz_1_CG10300 and ATTanz_1_CG10590 and ATTanz_1_CG10930 and ATTanz_1_CG10940 and ATTanz_1_1G15490 and ATTanz_1_1G42390 and ATTanz_1_1G59910 and ATTanz_1_1G70640 and ATTanz_1_2G14190 and ATTanz_1_2G29960 and ATTanz_1_3G30260 and ATTanz_1_3G46540 and ATTanz_1_4G14150 and AtCg00070 and AtCg00080 and AtCg00220 and AtCg00270 and AtCg00300 and AtCg00550 and AtCg00560 and AtCg00570 and AtCg00580 and AtCg00690 and AtCg00700

4001. photosystem II, EC 1.10.3.9
   2 H2O, water [chloroplast] + 4 H+, proton [chloroplast] + 4 Photon [chloroplast] + 2 Plastoquinone-9 [chloroplast] + 0.00847227 prot_G00024 [chloroplast] + 0.00585607 prot_G00137 [chloroplast] + 0.00852701 prot_G00232 [chloroplast] + 0.0043989 prot_G00284 [chloroplast] + 0.00411388 prot_G00503 [chloroplast] + 0.00354605 prot_G00579 [chloroplast] + 0.00334461 prot_G00816 [chloroplast] + 0.00721216 prot_G01079 [chloroplast] + 0.0106338 prot_G01365 [chloroplast] + 0.0118793 prot_G01589 [chloroplast] + 0.0170967 prot_G01601 [chloroplast] + 0.0033811 prot_G01684 [chloroplast] + 0.014829 prot_G01779 [chloroplast] + 0.0144323 prot_P56761 [chloroplast] + 0.00342562 prot_P56779 [chloroplast] + 0.00150243 prot_P56781 [chloroplast] + 0.0025454 prot_P56782 [chloroplast] + 0.00239724 prot_P56790 [chloroplast] + 0.00163125 prot_P60129 [chloroplast] + 0.00139477 prot_P61839 [chloroplast] + 0.00161446 prot_P62095 [chloroplast] + 0.00152104 prot_P62100 [chloroplast] + 0.00138054 prot_P62109 [chloroplast] + 0.00172321 prot_P62113 [chloroplast] => O2, oxygen [chloroplast] + 4 H+, proton [thylakoidLumen] + 2 Plastoquinol-9 [chloroplast]
   Genes: ATTanz_1_CG10300 and ATTanz_1_CG10430 and ATTanz_1_CG11030 and ATTanz_1_CG11570 and ATTanz_1_1G15490 and ATTanz_1_1G42390 and ATTanz_1_1G59910 and ATTanz_1_1G70640 and ATTanz_1_2G14190 and ATTanz_1_2G29960 and ATTanz_1_3G30260 and ATTanz_1_4G28350 and ATTanz_1_5G66040 and AtCg00070 and AtCg00080 and AtCg00220 and AtCg00270 and AtCg00300 and AtCg00550 and AtCg00560 and AtCg00570 and AtCg00580 and AtCg00690 and AtCg00700

4002. photosystem II, EC 1.10.3.9
   2 H2O, water [chloroplast] + 4 H+, proton [chloroplast] + 4 Photon [chloroplast] + 2 Plastoquinone-9 [chloroplast] + 0.00847227 prot_G00024 [chloroplast] + 0.00585607 prot_G00137 [chloroplast] + 0.00852701 prot_G00232 [chloroplast] + 0.0043989 prot_G00284 [chloroplast] + 0.00411388 prot_G00503 [chloroplast] + 0.00354605 prot_G00579 [chloroplast] + 0.0105973 prot_G00800 [chloroplast] + 0.00334461 prot_G00816 [chloroplast] + 0.00747528 prot_G01199 [chloroplast] + 0.0170967 prot_G01601 [chloroplast] + 0.0266649 prot_G01619 [chloroplast] + 0.0033811 prot_G01636 [chloroplast] + 0.0118793 prot_G01706 [chloroplast] + 0.0144323 prot_P56761 [chloroplast] + 0.00342562 prot_P56779 [chloroplast] + 0.00150243 prot_P56781 [chloroplast] + 0.0025454 prot_P56782 [chloroplast] + 0.00239724 prot_P56790 [chloroplast] + 0.00163125 prot_P60129 [chloroplast] + 0.00139477 prot_P61839 [chloroplast] + 0.00161446 prot_P62095 [chloroplast] + 0.00152104 prot_P62100 [chloroplast] + 0.00138054 prot_P62109 [chloroplast] + 0.00172321 prot_P62113 [chloroplast] => O2, oxygen [chloroplast] + 4 H+, proton [thylakoidLumen] + 2 Plastoquinol-9 [chloroplast]
   Genes: ATTanz_1_CG10190 and ATTanz_1_CG10500 and ATTanz_1_CG11030 and ATTanz_1_CG11040 and ATTanz_1_1G15490 and ATTanz_1_1G42390 and ATTanz_1_1G59910 and ATTanz_1_1G70640 and ATTanz_1_2G14190 and ATTanz_1_2G29960 and ATTanz_1_3G30260 and ATTanz_1_3G46540 and ATTanz_1_4G14150 and AtCg00070 and AtCg00080 and AtCg00220 and AtCg00270 and AtCg00300 and AtCg00550 and AtCg00560 and AtCg00570 and AtCg00580 and AtCg00690 and AtCg00700

4003. photosystem II, EC 1.10.3.9
   2 H2O, water [chloroplast] + 4 H+, proton [chloroplast] + 4 Photon [chloroplast] + 2 Plastoquinone-9 [chloroplast] + 0.00847227 prot_G00024 [chloroplast] + 0.00585607 prot_G00137 [chloroplast] + 0.00852701 prot_G00232 [chloroplast] + 0.0043989 prot_G00284 [chloroplast] + 0.00411388 prot_G00503 [chloroplast] + 0.00354605 prot_G00579 [chloroplast] + 0.0105973 prot_G00800 [chloroplast] + 0.00334461 prot_G00816 [chloroplast] + 0.00747528 prot_G01199 [chloroplast] + 0.0033811 prot_G01636 [chloroplast] + 0.0170967 prot_G01673 [chloroplast] + 0.0118793 prot_G01726 [chloroplast] + 0.014829 prot_G01779 [chloroplast] + 0.0144323 prot_P56761 [chloroplast] + 0.00342562 prot_P56779 [chloroplast] + 0.00150243 prot_P56781 [chloroplast] + 0.0025454 prot_P56782 [chloroplast] + 0.00239724 prot_P56790 [chloroplast] + 0.00163125 prot_P60129 [chloroplast] + 0.00139477 prot_P61839 [chloroplast] + 0.00161446 prot_P62095 [chloroplast] + 0.00152104 prot_P62100 [chloroplast] + 0.00138054 prot_P62109 [chloroplast] + 0.00172321 prot_P62113 [chloroplast] => O2, oxygen [chloroplast] + 4 H+, proton [thylakoidLumen] + 2 Plastoquinol-9 [chloroplast]
   Genes: ATTanz_1_CG10040 and ATTanz_1_CG10430 and ATTanz_1_CG11040 and ATTanz_1_CG11250 and ATTanz_1_1G15490 and ATTanz_1_1G42390 and ATTanz_1_1G59910 and ATTanz_1_1G70640 and ATTanz_1_2G14190 and ATTanz_1_2G29960 and ATTanz_1_3G30260 and ATTanz_1_3G46540 and ATTanz_1_4G14150 and AtCg00070 and AtCg00080 and AtCg00220 and AtCg00270 and AtCg00300 and AtCg00550 and AtCg00560 and AtCg00570 and AtCg00580 and AtCg00690 and AtCg00700

4004. photosystem II, EC 1.10.3.9
   2 H2O, water [chloroplast] + 4 H+, proton [chloroplast] + 4 Photon [chloroplast] + 2 Plastoquinone-9 [chloroplast] + 0.00847227 prot_G00024 [chloroplast] + 0.00585607 prot_G00137 [chloroplast] + 0.00852701 prot_G00232 [chloroplast] + 0.0043989 prot_G00284 [chloroplast] + 0.00411388 prot_G00503 [chloroplast] + 0.00354605 prot_G00579 [chloroplast] + 0.0105973 prot_G00800 [chloroplast] + 0.00334461 prot_G00816 [chloroplast] + 0.00747528 prot_G01199 [chloroplast] + 0.0170967 prot_G01601 [chloroplast] + 0.0033811 prot_G01664 [chloroplast] + 0.0118793 prot_G01726 [chloroplast] + 0.014829 prot_G01779 [chloroplast] + 0.0144323 prot_P56761 [chloroplast] + 0.00342562 prot_P56779 [chloroplast] + 0.00150243 prot_P56781 [chloroplast] + 0.0025454 prot_P56782 [chloroplast] + 0.00239724 prot_P56790 [chloroplast] + 0.00163125 prot_P60129 [chloroplast] + 0.00139477 prot_P61839 [chloroplast] + 0.00161446 prot_P62095 [chloroplast] + 0.00152104 prot_P62100 [chloroplast] + 0.00138054 prot_P62109 [chloroplast] + 0.00172321 prot_P62113 [chloroplast] => O2, oxygen [chloroplast] + 4 H+, proton [thylakoidLumen] + 2 Plastoquinol-9 [chloroplast]
   Genes: ATTanz_1_CG10040 and ATTanz_1_CG10430 and ATTanz_1_CG11030 and ATTanz_1_CG11260 and ATTanz_1_1G15490 and ATTanz_1_1G42390 and ATTanz_1_1G59910 and ATTanz_1_1G70640 and ATTanz_1_2G14190 and ATTanz_1_2G29960 and ATTanz_1_3G30260 and ATTanz_1_3G46540 and ATTanz_1_4G14150 and AtCg00070 and AtCg00080 and AtCg00220 and AtCg00270 and AtCg00300 and AtCg00550 and AtCg00560 and AtCg00570 and AtCg00580 and AtCg00690 and AtCg00700

4005. photosystem II, EC 1.10.3.9
   2 H2O, water [chloroplast] + 4 H+, proton [chloroplast] + 4 Photon [chloroplast] + 2 Plastoquinone-9 [chloroplast] + 0.00847227 prot_G00024 [chloroplast] + 0.00585607 prot_G00137 [chloroplast] + 0.00852701 prot_G00232 [chloroplast] + 0.0043989 prot_G00284 [chloroplast] + 0.00411388 prot_G00503 [chloroplast] + 0.00354605 prot_G00579 [chloroplast] + 0.0105973 prot_G00800 [chloroplast] + 0.00334461 prot_G00816 [chloroplast] + 0.00747528 prot_G01199 [chloroplast] + 0.0033811 prot_G01568 [chloroplast] + 0.0118793 prot_G01726 [chloroplast] + 0.0167511 prot_G01767 [chloroplast] + 0.014829 prot_G01779 [chloroplast] + 0.0144323 prot_P56761 [chloroplast] + 0.00342562 prot_P56779 [chloroplast] + 0.00150243 prot_P56781 [chloroplast] + 0.0025454 prot_P56782 [chloroplast] + 0.00239724 prot_P56790 [chloroplast] + 0.00163125 prot_P60129 [chloroplast] + 0.00139477 prot_P61839 [chloroplast] + 0.00161446 prot_P62095 [chloroplast] + 0.00152104 prot_P62100 [chloroplast] + 0.00138054 prot_P62109 [chloroplast] + 0.00172321 prot_P62113 [chloroplast] => O2, oxygen [chloroplast] + 4 H+, proton [thylakoidLumen] + 2 Plastoquinol-9 [chloroplast]
   Genes: ATTanz_1_CG10040 and ATTanz_1_CG10430 and ATTanz_1_CG10940 and ATTanz_1_CG11350 and ATTanz_1_1G15490 and ATTanz_1_1G42390 and ATTanz_1_1G59910 and ATTanz_1_1G70640 and ATTanz_1_2G14190 and ATTanz_1_2G29960 and ATTanz_1_3G30260 and ATTanz_1_3G46540 and ATTanz_1_4G14150 and AtCg00070 and AtCg00080 and AtCg00220 and AtCg00270 and AtCg00300 and AtCg00550 and AtCg00560 and AtCg00570 and AtCg00580 and AtCg00690 and AtCg00700

4006. photosystem II, EC 1.10.3.9
   2 H2O, water [chloroplast] + 4 H+, proton [chloroplast] + 4 Photon [chloroplast] + 2 Plastoquinone-9 [chloroplast] + 0.00847227 prot_G00024 [chloroplast] + 0.00585607 prot_G00137 [chloroplast] + 0.00852701 prot_G00232 [chloroplast] + 0.0043989 prot_G00284 [chloroplast] + 0.00411388 prot_G00503 [chloroplast] + 0.00354605 prot_G00579 [chloroplast] + 0.0105973 prot_G00800 [chloroplast] + 0.00334461 prot_G00816 [chloroplast] + 0.00747528 prot_G01199 [chloroplast] + 0.0170967 prot_G01639 [chloroplast] + 0.0118793 prot_G01726 [chloroplast] + 0.0033811 prot_G01765 [chloroplast] + 0.014829 prot_G01779 [chloroplast] + 0.0144323 prot_P56761 [chloroplast] + 0.00342562 prot_P56779 [chloroplast] + 0.00150243 prot_P56781 [chloroplast] + 0.0025454 prot_P56782 [chloroplast] + 0.00239724 prot_P56790 [chloroplast] + 0.00163125 prot_P60129 [chloroplast] + 0.00139477 prot_P61839 [chloroplast] + 0.00161446 prot_P62095 [chloroplast] + 0.00152104 prot_P62100 [chloroplast] + 0.00138054 prot_P62109 [chloroplast] + 0.00172321 prot_P62113 [chloroplast] => O2, oxygen [chloroplast] + 4 H+, proton [thylakoidLumen] + 2 Plastoquinol-9 [chloroplast]
   Genes: ATTanz_1_CG10040 and ATTanz_1_CG10430 and ATTanz_1_CG10930 and ATTanz_1_CG11360 and ATTanz_1_1G15490 and ATTanz_1_1G42390 and ATTanz_1_1G59910 and ATTanz_1_1G70640 and ATTanz_1_2G14190 and ATTanz_1_2G29960 and ATTanz_1_3G30260 and ATTanz_1_3G46540 and ATTanz_1_4G14150 and AtCg00070 and AtCg00080 and AtCg00220 and AtCg00270 and AtCg00300 and AtCg00550 and AtCg00560 and AtCg00570 and AtCg00580 and AtCg00690 and AtCg00700

4007. photosystem II, EC 1.10.3.9
   2 H2O, water [chloroplast] + 4 H+, proton [chloroplast] + 4 Photon [chloroplast] + 2 Plastoquinone-9 [chloroplast] + 0.00847227 prot_G00024 [chloroplast] + 0.00585607 prot_G00137 [chloroplast] + 0.00852701 prot_G00232 [chloroplast] + 0.0043989 prot_G00284 [chloroplast] + 0.00411388 prot_G00503 [chloroplast] + 0.00354605 prot_G00579 [chloroplast] + 0.0105973 prot_G00800 [chloroplast] + 0.00334461 prot_G00816 [chloroplast] + 0.00747528 prot_G01199 [chloroplast] + 0.0162694 prot_G01576 [chloroplast] + 0.0106965 prot_G01588 [chloroplast] + 0.0266649 prot_G01619 [chloroplast] + 0.0033811 prot_G01740 [chloroplast] + 0.0144323 prot_P56761 [chloroplast] + 0.00342562 prot_P56779 [chloroplast] + 0.00150243 prot_P56781 [chloroplast] + 0.0025454 prot_P56782 [chloroplast] + 0.00239724 prot_P56790 [chloroplast] + 0.00163125 prot_P60129 [chloroplast] + 0.00139477 prot_P61839 [chloroplast] + 0.00161446 prot_P62095 [chloroplast] + 0.00152104 prot_P62100 [chloroplast] + 0.00138054 prot_P62109 [chloroplast] + 0.00172321 prot_P62113 [chloroplast] => O2, oxygen [chloroplast] + 4 H+, proton [thylakoidLumen] + 2 Plastoquinol-9 [chloroplast]
   Genes: ATTanz_1_CG10360 and ATTanz_1_CG10500 and ATTanz_1_CG10730 and ATTanz_1_CG11160 and ATTanz_1_1G15490 and ATTanz_1_1G42390 and ATTanz_1_1G59910 and ATTanz_1_1G70640 and ATTanz_1_2G14190 and ATTanz_1_2G29960 and ATTanz_1_3G30260 and ATTanz_1_3G46540 and ATTanz_1_4G14150 and AtCg00070 and AtCg00080 and AtCg00220 and AtCg00270 and AtCg00300 and AtCg00550 and AtCg00560 and AtCg00570 and AtCg00580 and AtCg00690 and AtCg00700

4008. photosystem II, EC 1.10.3.9
   2 H2O, water [chloroplast] + 4 H+, proton [chloroplast] + 4 Photon [chloroplast] + 2 Plastoquinone-9 [chloroplast] + 0.00847227 prot_G00024 [chloroplast] + 0.00585607 prot_G00137 [chloroplast] + 0.00852701 prot_G00232 [chloroplast] + 0.0043989 prot_G00284 [chloroplast] + 0.00411388 prot_G00503 [chloroplast] + 0.00354605 prot_G00579 [chloroplast] + 0.0105973 prot_G00800 [chloroplast] + 0.00334461 prot_G00816 [chloroplast] + 0.00747528 prot_G01199 [chloroplast] + 0.0033811 prot_G01568 [chloroplast] + 0.0170967 prot_G01601 [chloroplast] + 0.0266649 prot_G01696 [chloroplast] + 0.0118793 prot_G01706 [chloroplast] + 0.0144323 prot_P56761 [chloroplast] + 0.00342562 prot_P56779 [chloroplast] + 0.00150243 prot_P56781 [chloroplast] + 0.0025454 prot_P56782 [chloroplast] + 0.00239724 prot_P56790 [chloroplast] + 0.00163125 prot_P60129 [chloroplast] + 0.00139477 prot_P61839 [chloroplast] + 0.00161446 prot_P62095 [chloroplast] + 0.00152104 prot_P62100 [chloroplast] + 0.00138054 prot_P62109 [chloroplast] + 0.00172321 prot_P62113 [chloroplast] => O2, oxygen [chloroplast] + 4 H+, proton [thylakoidLumen] + 2 Plastoquinol-9 [chloroplast]
   Genes: ATTanz_1_CG10190 and ATTanz_1_CG10590 and ATTanz_1_CG10940 and ATTanz_1_CG11030 and ATTanz_1_1G15490 and ATTanz_1_1G42390 and ATTanz_1_1G59910 and ATTanz_1_1G70640 and ATTanz_1_2G14190 and ATTanz_1_2G29960 and ATTanz_1_3G30260 and ATTanz_1_3G46540 and ATTanz_1_4G14150 and AtCg00070 and AtCg00080 and AtCg00220 and AtCg00270 and AtCg00300 and AtCg00550 and AtCg00560 and AtCg00570 and AtCg00580 and AtCg00690 and AtCg00700

4009. photosystem II, EC 1.10.3.9
   2 H2O, water [chloroplast] + 4 H+, proton [chloroplast] + 4 Photon [chloroplast] + 2 Plastoquinone-9 [chloroplast] + 0.00847227 prot_G00024 [chloroplast] + 0.00585607 prot_G00137 [chloroplast] + 0.00852701 prot_G00232 [chloroplast] + 0.0043989 prot_G00284 [chloroplast] + 0.00411388 prot_G00503 [chloroplast] + 0.00354605 prot_G00579 [chloroplast] + 0.0105973 prot_G00800 [chloroplast] + 0.00334461 prot_G00816 [chloroplast] + 0.00747528 prot_G01199 [chloroplast] + 0.0033811 prot_G01636 [chloroplast] + 0.0170967 prot_G01639 [chloroplast] + 0.0266649 prot_G01696 [chloroplast] + 0.0118793 prot_G01706 [chloroplast] + 0.0144323 prot_P56761 [chloroplast] + 0.00342562 prot_P56779 [chloroplast] + 0.00150243 prot_P56781 [chloroplast] + 0.0025454 prot_P56782 [chloroplast] + 0.00239724 prot_P56790 [chloroplast] + 0.00163125 prot_P60129 [chloroplast] + 0.00139477 prot_P61839 [chloroplast] + 0.00161446 prot_P62095 [chloroplast] + 0.00152104 prot_P62100 [chloroplast] + 0.00138054 prot_P62109 [chloroplast] + 0.00172321 prot_P62113 [chloroplast] => O2, oxygen [chloroplast] + 4 H+, proton [thylakoidLumen] + 2 Plastoquinol-9 [chloroplast]
   Genes: ATTanz_1_CG10190 and ATTanz_1_CG10590 and ATTanz_1_CG10930 and ATTanz_1_CG11040 and ATTanz_1_1G15490 and ATTanz_1_1G42390 and ATTanz_1_1G59910 and ATTanz_1_1G70640 and ATTanz_1_2G14190 and ATTanz_1_2G29960 and ATTanz_1_3G30260 and ATTanz_1_3G46540 and ATTanz_1_4G14150 and AtCg00070 and AtCg00080 and AtCg00220 and AtCg00270 and AtCg00300 and AtCg00550 and AtCg00560 and AtCg00570 and AtCg00580 and AtCg00690 and AtCg00700

4010. photosystem II, EC 1.10.3.9
   2 H2O, water [chloroplast] + 4 H+, proton [chloroplast] + 4 Photon [chloroplast] + 2 Plastoquinone-9 [chloroplast] + 0.00847227 prot_G00024 [chloroplast] + 0.00585607 prot_G00137 [chloroplast] + 0.00852701 prot_G00232 [chloroplast] + 0.0043989 prot_G00284 [chloroplast] + 0.00411388 prot_G00503 [chloroplast] + 0.00354605 prot_G00579 [chloroplast] + 0.0105973 prot_G00800 [chloroplast] + 0.00334461 prot_G00816 [chloroplast] + 0.00747528 prot_G01199 [chloroplast] + 0.0033811 prot_G01568 [chloroplast] + 0.0118793 prot_G01575 [chloroplast] + 0.0266649 prot_G01698 [chloroplast] + 0.0170967 prot_G01717 [chloroplast] + 0.0144323 prot_P56761 [chloroplast] + 0.00342562 prot_P56779 [chloroplast] + 0.00150243 prot_P56781 [chloroplast] + 0.0025454 prot_P56782 [chloroplast] + 0.00239724 prot_P56790 [chloroplast] + 0.00163125 prot_P60129 [chloroplast] + 0.00139477 prot_P61839 [chloroplast] + 0.00161446 prot_P62095 [chloroplast] + 0.00152104 prot_P62100 [chloroplast] + 0.00138054 prot_P62109 [chloroplast] + 0.00172321 prot_P62113 [chloroplast] => O2, oxygen [chloroplast] + 4 H+, proton [thylakoidLumen] + 2 Plastoquinol-9 [chloroplast]
   Genes: ATTanz_1_CG10110 and ATTanz_1_CG10540 and ATTanz_1_CG10940 and ATTanz_1_CG11150 and ATTanz_1_1G15490 and ATTanz_1_1G42390 and ATTanz_1_1G59910 and ATTanz_1_1G70640 and ATTanz_1_2G14190 and ATTanz_1_2G29960 and ATTanz_1_3G30260 and ATTanz_1_3G46540 and ATTanz_1_4G14150 and AtCg00070 and AtCg00080 and AtCg00220 and AtCg00270 and AtCg00300 and AtCg00550 and AtCg00560 and AtCg00570 and AtCg00580 and AtCg00690 and AtCg00700

4011. photosystem II, EC 1.10.3.9
   2 H2O, water [chloroplast] + 4 H+, proton [chloroplast] + 4 Photon [chloroplast] + 2 Plastoquinone-9 [chloroplast] + 0.00847227 prot_G00024 [chloroplast] + 0.00585607 prot_G00137 [chloroplast] + 0.00852701 prot_G00232 [chloroplast] + 0.0043989 prot_G00284 [chloroplast] + 0.00411388 prot_G00503 [chloroplast] + 0.00354605 prot_G00579 [chloroplast] + 0.0105973 prot_G00800 [chloroplast] + 0.00334461 prot_G00816 [chloroplast] + 0.00747528 prot_G01199 [chloroplast] + 0.0118793 prot_G01575 [chloroplast] + 0.0170967 prot_G01639 [chloroplast] + 0.0266649 prot_G01698 [chloroplast] + 0.0033811 prot_G01740 [chloroplast] + 0.0144323 prot_P56761 [chloroplast] + 0.00342562 prot_P56779 [chloroplast] + 0.00150243 prot_P56781 [chloroplast] + 0.0025454 prot_P56782 [chloroplast] + 0.00239724 prot_P56790 [chloroplast] + 0.00163125 prot_P60129 [chloroplast] + 0.00139477 prot_P61839 [chloroplast] + 0.00161446 prot_P62095 [chloroplast] + 0.00152104 prot_P62100 [chloroplast] + 0.00138054 prot_P62109 [chloroplast] + 0.00172321 prot_P62113 [chloroplast] => O2, oxygen [chloroplast] + 4 H+, proton [thylakoidLumen] + 2 Plastoquinol-9 [chloroplast]
   Genes: ATTanz_1_CG10110 and ATTanz_1_CG10540 and ATTanz_1_CG10930 and ATTanz_1_CG11160 and ATTanz_1_1G15490 and ATTanz_1_1G42390 and ATTanz_1_1G59910 and ATTanz_1_1G70640 and ATTanz_1_2G14190 and ATTanz_1_2G29960 and ATTanz_1_3G30260 and ATTanz_1_3G46540 and ATTanz_1_4G14150 and AtCg00070 and AtCg00080 and AtCg00220 and AtCg00270 and AtCg00300 and AtCg00550 and AtCg00560 and AtCg00570 and AtCg00580 and AtCg00690 and AtCg00700

4012. photosystem II, EC 1.10.3.9
   2 H2O, water [chloroplast] + 4 H+, proton [chloroplast] + 4 Photon [chloroplast] + 2 Plastoquinone-9 [chloroplast] + 0.00847227 prot_G00024 [chloroplast] + 0.00585607 prot_G00137 [chloroplast] + 0.00852701 prot_G00232 [chloroplast] + 0.0043989 prot_G00284 [chloroplast] + 0.00411388 prot_G00503 [chloroplast] + 0.00354605 prot_G00579 [chloroplast] + 0.00334461 prot_G00816 [chloroplast] + 0.00721216 prot_G01079 [chloroplast] + 0.0106338 prot_G01365 [chloroplast] + 0.0170967 prot_G01601 [chloroplast] + 0.0033811 prot_G01684 [chloroplast] + 0.0266649 prot_G01698 [chloroplast] + 0.0118793 prot_G01706 [chloroplast] + 0.0144323 prot_P56761 [chloroplast] + 0.00342562 prot_P56779 [chloroplast] + 0.00150243 prot_P56781 [chloroplast] + 0.0025454 prot_P56782 [chloroplast] + 0.00239724 prot_P56790 [chloroplast] + 0.00163125 prot_P60129 [chloroplast] + 0.00139477 prot_P61839 [chloroplast] + 0.00161446 prot_P62095 [chloroplast] + 0.00152104 prot_P62100 [chloroplast] + 0.00138054 prot_P62109 [chloroplast] + 0.00172321 prot_P62113 [chloroplast] => O2, oxygen [chloroplast] + 4 H+, proton [thylakoidLumen] + 2 Plastoquinol-9 [chloroplast]
   Genes: ATTanz_1_CG10190 and ATTanz_1_CG10540 and ATTanz_1_CG11030 and ATTanz_1_CG11570 and ATTanz_1_1G15490 and ATTanz_1_1G42390 and ATTanz_1_1G59910 and ATTanz_1_1G70640 and ATTanz_1_2G14190 and ATTanz_1_2G29960 and ATTanz_1_3G30260 and ATTanz_1_4G28350 and ATTanz_1_5G66040 and AtCg00070 and AtCg00080 and AtCg00220 and AtCg00270 and AtCg00300 and AtCg00550 and AtCg00560 and AtCg00570 and AtCg00580 and AtCg00690 and AtCg00700

4013. photosystem II, EC 1.10.3.9
   2 H2O, water [chloroplast] + 4 H+, proton [chloroplast] + 4 Photon [chloroplast] + 2 Plastoquinone-9 [chloroplast] + 0.00847227 prot_G00024 [chloroplast] + 0.00585607 prot_G00137 [chloroplast] + 0.00852701 prot_G00232 [chloroplast] + 0.0043989 prot_G00284 [chloroplast] + 0.00411388 prot_G00503 [chloroplast] + 0.00354605 prot_G00579 [chloroplast] + 0.0105973 prot_G00800 [chloroplast] + 0.00334461 prot_G00816 [chloroplast] + 0.00747528 prot_G01199 [chloroplast] + 0.0118793 prot_G01575 [chloroplast] + 0.0162694 prot_G01576 [chloroplast] + 0.0266649 prot_G01698 [chloroplast] + 0.0033811 prot_G01765 [chloroplast] + 0.0144323 prot_P56761 [chloroplast] + 0.00342562 prot_P56779 [chloroplast] + 0.00150243 prot_P56781 [chloroplast] + 0.0025454 prot_P56782 [chloroplast] + 0.00239724 prot_P56790 [chloroplast] + 0.00163125 prot_P60129 [chloroplast] + 0.00139477 prot_P61839 [chloroplast] + 0.00161446 prot_P62095 [chloroplast] + 0.00152104 prot_P62100 [chloroplast] + 0.00138054 prot_P62109 [chloroplast] + 0.00172321 prot_P62113 [chloroplast] => O2, oxygen [chloroplast] + 4 H+, proton [thylakoidLumen] + 2 Plastoquinol-9 [chloroplast]
   Genes: ATTanz_1_CG10110 and ATTanz_1_CG10540 and ATTanz_1_CG10730 and ATTanz_1_CG11360 and ATTanz_1_1G15490 and ATTanz_1_1G42390 and ATTanz_1_1G59910 and ATTanz_1_1G70640 and ATTanz_1_2G14190 and ATTanz_1_2G29960 and ATTanz_1_3G30260 and ATTanz_1_3G46540 and ATTanz_1_4G14150 and AtCg00070 and AtCg00080 and AtCg00220 and AtCg00270 and AtCg00300 and AtCg00550 and AtCg00560 and AtCg00570 and AtCg00580 and AtCg00690 and AtCg00700